Aminobenzoate degradation in Listeria monocytogenes serotype 1/2a str. 08-7669
Subsystem of 1196186.3 (emmamglass/PATHGENN), a genome-scale metabolic model of Listeria monocytogenes serotype 1/2a str. 08-7669. It holds 6 reactions and 10 genes.
The model file names no subsystems; reactions are grouped by the subsystem or pathway that their identifiers have in BiGG, VMH, KEGG or MetaCyc, so a group may be only a fragment of its pathway.
The model names genes by KEGG entries, such as lmn:LM5578_0257. These are probably homologs, not this organism's own genes.

- Benzamide + H2O => Benzoate + NH3 in the cytosol. Acylamide aminohydrolase (EC 3.5.1.4), encoded by lmn:LM5578_0257 or lagg:B0E33_10030 or lmn:LM5578_0928 or fbt:D770_25305.
- 4-Nitrophenyl phosphate + H2O <=> PNP + Phosphate in the cytosol. 4-Nitrophenylphosphatase (EC 3.1.3.1, 3.1.3.2, 3.1.3.41), encoded by lmo:lmo2401 or salr:FQU85_09145.
- o-Nitrobenzoate + 2 NADPH + 2 H+ <=> o-Hydroxylaminobenzoate + H2O + 2 NADP in the cytosol. rxn07541 (EC 1.7.1.-), encoded by ag:BAF56676.
- Vanillin + H2O + NAD <=> Vanillate + NADH + 2 H+ in the cytosol. vanillin:NAD oxidoreductase (EC 1.2.1.67), encoded by phr:C6569_00880 or pstg:E8M01_18255.
- Benzoyl phosphate + H2O => Phosphate + H+ + Benzoate in the cytosol. Benzoyl phosphate phosphohydrolase (EC 3.6.1.7), encoded by lmo:lmo1381.
- NADPH + O2 + 2 H+ + Anthranilate => NADP + NH3 + 2,3-Dihydroxybenzoate in the cytosol. Anthranilate,Nadph:Oxygen Oxidoreductase (3-Hydroxylating, Deaminating) (EC 1.14.13.35), no gene assigned.